One subsystem of AGORA2 Escherichia coli KTE100, a genome-scale metabolic model of Escherichia coli KTE100, version 2.01: 9 reactions and 11 genes.

1. Ferrochelatase, Cytosol
   Fe2+ + Protoporphyrin -> 2 H+ + Protoheme  (cytosol)
   Genes: A1WK_RS18345

2. Heme O synthase, EC 2.5.1.-
   Farnesyl diphosphate + H2O + Protoheme -> Heme O + Diphosphate  (cytosol)
   Genes: A1WK_RS18580

3. glutamate-1-semialdehyde aminotransferase, EC 5.4.3.8
   L-Glutamate 1-semialdehyde <-> 5-Amino-4-oxopentanoate  (cytosol)
   Genes: A1WK_RS20360

4. Porphobilinogen Synthase, EC 4.2.1.24
   2 5-Amino-4-oxopentanoate -> 2 H2O + H+ + Porphobilinogen  (cytosol)
   Genes: A1WK_RS22550 or A1WK_RS18855

5. Hydroxymethylbilane Synthase, EC 2.5.1.61, 4.3.1.8
   H2O + 4 Porphobilinogen -> Hydroxymethylbilane + 4 Ammonium  (cytosol)
   Genes: A1WK_RS00680

6. Uroporphyrinogen-Iii Synthase, EC 4.2.1.75
   Hydroxymethylbilane -> H2O + Uroporphyrinogen III  (cytosol)
   Genes: A1WK_RS00685 or (A1WK_RS19010 or WP_001275875.1)

7. Uroporphyrinogen Decarboxylase (Uroporphyrinogen Iii), EC 4.1.1.37
   4 H+ + Uroporphyrinogen III -> 4 CO2 + Coproporphyrinogen III  (cytosol)
   Genes: A1WK_RS23335

8. Coproporphyrinogen Oxidase (O2 Required), EC 1.3.3.3
   Coproporphyrinogen III + 2 H+ + O2 -> 2 CO2 + 2 H2O + Protoporphyrinogen IX  (cytosol)
   Genes: A1WK_RS08060

9. uroporphyrinogen decarboxylase (uroporphyrinogen I), EC 4.1.1.37
   UroporphyrinogenI + 4 H+ -> 4 CO2 + Coproporphyrinogen I  (cytosol)
   Genes: A1WK_RS23335

Subsystem: Heme synthesis